Phospholipid Biosynthesis CL(12:0/19:1(9Z)/12:0/19:1(9Z)) (SMP0571756)

Organism: Parabacteroides sp. D13
Category: Metabolite Pathway / Metabolic
Propagated by homology from SMP0001793

Description
Phospholipids are membrane components in E. coli. The major phospholipids of E. coli are phosphatidylethanolamine, phosphatidylglycerol, and cardiolipin. All phospholipids contain sn-glycerol-3-phosphate esterified with fatty acids at the sn-1 and sn-2 positions. The reaction starts from a glycerone phosphate (dihydroxyacetone phosphate) produced in glycolysis. The glycerone phosphate is transformed into an sn-glycerol 3-phosphate (glycerol 3 phosphate) by NADPH-driven glycerol-3-phosphate dehydrogenase. sn-Glycerol 3-phosphate is transformed to a 1-acyl-sn-glycerol 3-phosphate (lysophosphatidic acid). This can be achieved by an sn-glycerol-3-phosphate acyltransferase that interacts either with a long-chain acyl-CoA or with an acyl-[acp]. The 1-acyl-sn-glycerol 3-phosphate is transformed into a 1,2-diacyl-sn-glycerol 3-phosphate (phosphatidic acid) through a 1-acylglycerol-3-phosphate O-acyltransferase. This compound is then converted into a CPD-diacylglycerol through a CTP phosphatidate cytididyltransferase. CPD-diacylglycerol can be transformed either into an L-1-phosphatidylserine or an L-1-phosphatidylglycerol-phosphate through a phosphatidylserine synthase or a phosphatidylglycerophosphate synthase, respectively. The L-1-phosphatidylserine transforms into L-1-phosphatidylethanolamine through a phosphatidylserine decarboxylase. On the other hand, L-1-phosphatidylglycerol-phosphate gets transformed into an L-1-phosphatidyl-glycerol through a phosphatidylglycerophosphatase. These 2 products combine to produce a cardiolipin and an ethanolamine. The L-1 phosphatidyl-glycerol can also interact with cardiolipin synthase resulting in a glycerol and a cardiolipin.